S1SBMLmodel (Benjamin-Reyes-S/MitoCore-curation-workflow): Glycine degradation
Organism: Homo sapiens
9 reactions and 6 genes.

1. AOBUTDsm L-2-Amino-3-oxobutanoic acid --> Aminoacetone + CO2, EC 1.1.1.381
   H + L-2-Amino-3-oxobutanoic acid => CO2 + Aminoacetone  (mitochondrion)
   Genes: Non-enzymatic

2. AACTOORm MitoCore Aminoacetone + H2O + Oxygen --> Methylglyoxal + Ammonia + Hydrogen peroxide, EC 1.4.3.4
   H2O [mitochondrion] + Oxygen [mitochondrion] + Aminoacetone [mitochondrion] + 0.000241861 Pseudo-metabolite of protein ENSG00000069535 [sMOMENT] + 0.0142125 prot_pool pseudometabolite for unmeasured proteins [autoPACMEN] => Hydrogen peroxide [mitochondrion] + Ammonia [mitochondrion] + Methylglyoxal [mitochondrion]
   Genes: MAOB

3. LGTHLm MitoCore Glutathione + Methylglyoxal -->(R)-S-Lactoylglutathione, EC 4.4.1.5
   Methylglyoxal [mitochondrion] + Glutathione [mitochondrion] + 2.45459e-07 Pseudo-metabolite of protein ENSG00000124767 [sMOMENT] + 5.10015e-06 prot_pool pseudometabolite for unmeasured proteins [autoPACMEN] => (R)-S-Lactoylglutathione [mitochondrion]
   Genes: GLO1

4. GLYOXm (R)-S-Lactoylglutathione + H2O --> Glutathione + (R)-Lactate, EC 3.1.2.6
   H2O [mitochondrion] + (R)-S-Lactoylglutathione [mitochondrion] + 4.95192e-07 Pseudo-metabolite of protein ENSG00000063854 [sMOMENT] + 1.67405e-05 prot_pool pseudometabolite for unmeasured proteins [autoPACMEN] => H [mitochondrion] + Glutathione [mitochondrion] + (R)-Lactate [mitochondrion]
   Genes: HAGH

5. LDH Dm MitoCore (R)-Lactate + NAD+ --> Pyruvate + NADH + H+, EC 1.1.1.28
   NAD [mitochondrion] + (R)-Lactate [mitochondrion] + 5.39538e-05 prot_pool pseudometabolite for unmeasured proteins [autoPACMEN] => H [mitochondrion] + NADH [mitochondrion] + Pyruvate [mitochondrion]
   Genes: LDHD

6. LDH Dm MitoCore (R)-Lactate + NAD+ --> Pyruvate + NADH + H+, EC 1.1.1.28
   H [mitochondrion] + NADH [mitochondrion] + Pyruvate [mitochondrion] + 1.11581e-05 prot_pool pseudometabolite for unmeasured proteins [autoPACMEN] => NAD [mitochondrion] + (R)-Lactate [mitochondrion]
   Genes: LDHD

7. LGTHLm MitoCore Glutathione + Methylglyoxal -->(R)-S-Lactoylglutathione, EC 4.4.1.5
   (R)-S-Lactoylglutathione [mitochondrion] + 2.62055e-07 Pseudo-metabolite of protein ENSG00000124767 [sMOMENT] + 5.44497e-06 prot_pool pseudometabolite for unmeasured proteins [autoPACMEN] => Methylglyoxal [mitochondrion] + Glutathione [mitochondrion]
   Genes: GLO1

8. GLYATm Acetyl-CoA + Glycine --> CoA + L-2-Amino-3-oxobutanoic acid, EC 2.3.1.29
   Acetyl-CoA + Glycine => CoA + L-2-Amino-3-oxobutanoic acid  (mitochondrion)
   Genes: GCAT

9. GLYATm Acetyl-CoA + Glycine --> CoA + L-2-Amino-3-oxobutanoic acid, EC 2.3.1.29
   CoA + L-2-Amino-3-oxobutanoic acid => Acetyl-CoA + Glycine  (mitochondrion)
   Genes: GCAT